1310.8 (emmamglass/Bacterial_Pathogens_GENRE_Database): Riboflavin metabolism
Organism: Streptococcus sobrinus
5 reactions and 14 genes.
The model file names no subsystems; reactions are grouped by the subsystem or pathway that their identifiers have in BiGG, VMH, KEGG or MetaCyc, so a group may be only a fragment of its pathway.
The model names genes by KEGG entries, such as vig:BKP57_17365. These are probably homologs, not this organism's own genes.

1. 5-amino-6-(5-phosphoribitylamino)uracil phosphatase, EC 3.1.3.-, 3.1.3.104
   5-Amino-6--5-phosphoribitylaminouracil + H2O → 4--1-D-Ribitylamino-5-aminouracil + Phosphate  (cytosol)
   Genes: vig:BKP57_17365 or bmh:BMWSH_3309 or ssob:DK181_09195 or aqt:FN924_03420 or lrn:CMV25_05740 or spat:A0O21_04235 or snt:SPT_0332 or bay:RBAM_004270 or erm:EYR00_04730 or vpn:A21D_00197 or trz:GWP43_13815

2. FAD nucleotidohydrolase, EC 3.6.1.18, 3.6.1.9
   FAD + H2O → FMN + AMP + 2 H+  (cytosol)

3. ATP:riboflavin 5'-phosphotransferase, EC 2.7.1.26
   Riboflavin + ATP ⇌ ADP + FMN  (cytosol)
   Genes: fsa:C5Q98_01020 or ssob:DK181_06415 or sbr:SY1_23010

4. ATP:FMN adenylyltransferase, EC 2.7.7.2
   ATP + FMN → FAD + PPi  (cytosol)
   Genes: fsa:C5Q98_01020 or ssob:DK181_06415 or sbr:SY1_23010

5. Fmn Hydrolase, EC 3.1.3.-, 3.1.3.102, 3.1.3.2
   H2O + FMN → Phosphate + H+ + Riboflavin  (cytosol)
   Genes: lrn:CMV25_05740 or spat:A0O21_04235 or erm:EYR00_04730